One subsystem of pfal_PDHapi_KO (Chenmengpin/computational-biology), a genome-scale metabolic model of Plasmodium falciparum 3D7: 7 reactions and 6 genes.

1. glucose6-phosphatedehydrogenase, EC 1.1.1.363, 1.1.1.49
   D-Glucose6-phosphate + Nicotinamideadeninedinucleotidephosphate <=> 6-phospho-D-glucono-1,5-lactone + H+ + Nicotinamideadeninedinucleotidephosphate-reduced  (cytosol)
   Genes: GluPho [PF3D7_1453800]

2. 6-phosphogluconolactonase, EC 3.1.1.31
   6-phospho-D-glucono-1,5-lactone + H2O => 6-Phospho-D-gluconate + H+  (cytosol)
   Genes: GluPho [PF3D7_1453800]

3. phosphogluconatedehydrogenase, EC 1.1.1.351, 1.1.1.44
   6-Phospho-D-gluconate + Nicotinamideadeninedinucleotidephosphate => CO2 + Nicotinamideadeninedinucleotidephosphate-reduced + D-Ribulose5-phosphate  (cytosol)
   Genes: 6PGD [PF3D7_1454700]

4. ribulose5-phosphate3-epimerase, EC 5.1.3.1
   D-Ribulose5-phosphate <=> D-Xylulose5-phosphate  (cytosol)
   Genes: PF3D7_1219900

5. ribose-5-phosphateisomerase, EC 5.3.1.6
   alpha-D-Ribose5-phosphate <=> D-Ribulose5-phosphate  (cytosol)
   Genes: PF3D7_0514600

6. phosphoribosylpyrophosphatesynthetase, EC 2.7.6.1
   ATP + alpha-D-Ribose5-phosphate <=> AMP + H+ + 5-Phospho-alpha-D-ribose1-diphosphate  (cytosol)
   Genes: PF3D7_1327800 or PF3D7_1325100

7. transaldolase, EC 2.2.1.2
   Glyceraldehyde3-phosphate + Sedoheptulose7-phosphate <=> D-Erythrose4-phosphate + D-Fructose6-phosphate  (cytosol)

Genes: GluPho, 6PGD, PF3D7_1327800, PF3D7_1325100, PF3D7_1219900, PF3D7_0514600

Subsystem: Pentose Phosphate Pathway